Thalassiosira pseudonana CCMP 1335, acclimated to 200 umol photons m-2 s-1 (jzavorskas/GCB_Diatom): Triacylglycerol biosynthesis (part 17 of 17)
Organism: Thalassiosira pseudonana
1503 reactions and 7 genes.

- 1,2-Diacyl-sn-glycerol(16:0/16:1(9Z)) + Phosphatidylcholine(16:0/22:6(4Z,7Z,10Z,13Z,16Z,19Z)) -> 1-16:0-2-lysophosphatidylcholine + Triacylglycerol (16:0/16:1(9Z)/22:6(4Z,7Z,10Z,13Z,16Z,19Z)) in the cytosol. Phospholipid: diacylglycerol acyltransferase (16:0/16:1(9Z)/22:6(4Z,7Z,10Z,13Z,16Z,19Z)) (EC 2.3.1.158), encoded by G_Thaps3a_24413 [Thaps3a_24413]. KEGG: R05333
MNXR: MNXR85334
- 1,2-Diacyl-sn-glycerol(16:0/16:1(9Z)) + Phosphatidylcholine(16:1(9Z)/22:6(4Z,7Z,10Z,13Z,16Z,19Z)) -> 1-16:1(9Z)-2-lysophosphatidylcholine + Triacylglycerol (16:0/16:1(9Z)/22:6(4Z,7Z,10Z,13Z,16Z,19Z)) in the cytosol. Phospholipid: diacylglycerol acyltransferase (16:0/16:1(9Z)/22:6(4Z,7Z,10Z,13Z,16Z,19Z)) (EC 2.3.1.158), encoded by G_Thaps3a_24413 [Thaps3a_24413]. KEGG: R05333
MNXR: MNXR85334
- 1,2-Diacyl-sn-glycerol(16:0/16:1(9Z)) + Phosphatidylcholine(18:0/22:6(4Z,7Z,10Z,13Z,16Z,19Z)) -> 1-18:0-2-lysophosphatidylcholine + Triacylglycerol (16:0/16:1(9Z)/22:6(4Z,7Z,10Z,13Z,16Z,19Z)) in the cytosol. Phospholipid: diacylglycerol acyltransferase (16:0/16:1(9Z)/22:6(4Z,7Z,10Z,13Z,16Z,19Z)) (EC 2.3.1.158), encoded by G_Thaps3a_24413 [Thaps3a_24413]. KEGG: R05333
MNXR: MNXR85334
- 1,2-Diacyl-sn-glycerol(16:0/16:1(9Z)) + Phosphatidylcholine(18:2(9Z,12Z)/22:6(4Z,7Z,10Z,13Z,16Z,19Z)) -> 1-18:2(9Z,12Z)-2-lysophosphatidylcholine + Triacylglycerol (16:0/16:1(9Z)/22:6(4Z,7Z,10Z,13Z,16Z,19Z)) in the cytosol. Phospholipid: diacylglycerol acyltransferase (16:0/16:1(9Z)/22:6(4Z,7Z,10Z,13Z,16Z,19Z)) (EC 2.3.1.158), encoded by G_Thaps3a_24413 [Thaps3a_24413]. KEGG: R05333
MNXR: MNXR85334
- 1,2-Diacyl-sn-glycerol(16:0/16:1(9Z)) + Phosphatidylcholine(18:1(9Z)/22:6(4Z,7Z,10Z,13Z,16Z,19Z)) -> 1-18:1(9Z)-2-lysophosphatidylcholine + Triacylglycerol (16:0/16:1(9Z)/22:6(4Z,7Z,10Z,13Z,16Z,19Z)) in the cytosol. Phospholipid: diacylglycerol acyltransferase (16:0/16:1(9Z)/22:6(4Z,7Z,10Z,13Z,16Z,19Z)) (EC 2.3.1.158), encoded by G_Thaps3a_24413 [Thaps3a_24413]. KEGG: R05333
MNXR: MNXR85334
- 1,2-Diacyl-sn-glycerol(16:0/16:1(9Z)) + Phosphatidylcholine(20:5(5Z,8Z,11Z,14Z,17Z)/22:6(4Z,7Z,10Z,13Z,16Z,19Z)) -> 1-20:5(5Z,8Z,11Z,14Z,17Z)-2-lysophosphatidylcholine + Triacylglycerol (16:0/16:1(9Z)/22:6(4Z,7Z,10Z,13Z,16Z,19Z)) in the cytosol. Phospholipid: diacylglycerol acyltransferase (16:0/16:1(9Z)/22:6(4Z,7Z,10Z,13Z,16Z,19Z)) (EC 2.3.1.158), encoded by G_Thaps3a_24413 [Thaps3a_24413]. KEGG: R05333
MNXR: MNXR85334
- 1,2-Diacyl-sn-glycerol(16:0/16:1(9Z)) + Phosphatidylcholine(22:6(4Z,7Z,10Z,13Z,16Z,19Z)/22:6(4Z,7Z,10Z,13Z,16Z,19Z)) -> 1-22:6(4Z,7Z,10Z,13Z,16Z,19Z)-2-lysophosphatidylcholine + Triacylglycerol (16:0/16:1(9Z)/22:6(4Z,7Z,10Z,13Z,16Z,19Z)) in the cytosol. Phospholipid: diacylglycerol acyltransferase (16:0/16:1(9Z)/22:6(4Z,7Z,10Z,13Z,16Z,19Z)) (EC 2.3.1.158), encoded by G_Thaps3a_24413 [Thaps3a_24413]. KEGG: R05333
MNXR: MNXR85334
- 1,2-Diacyl-sn-glycerol(16:0/16:1(9Z)) + Phosphatidylethanolamine(14:0/22:6(4Z,7Z,10Z,13Z,16Z,19Z)) -> 1-14:0-2-lysophosphatidylethanolamine + Triacylglycerol (16:0/16:1(9Z)/22:6(4Z,7Z,10Z,13Z,16Z,19Z)) in the cytosol. Phospholipid: diacylglycerol acyltransferase (16:0/16:1(9Z)/22:6(4Z,7Z,10Z,13Z,16Z,19Z)) (EC 2.3.1.158), encoded by G_Thaps3a_24413 [Thaps3a_24413]. KEGG: R05333
MNXR: MNXR85334
- 1,2-Diacyl-sn-glycerol(16:0/16:1(9Z)) + Phosphatidylethanolamine(16:0/22:6(4Z,7Z,10Z,13Z,16Z,19Z)) -> 1-16:0-2-lysophosphatidylethanolamine + Triacylglycerol (16:0/16:1(9Z)/22:6(4Z,7Z,10Z,13Z,16Z,19Z)) in the cytosol. Phospholipid: diacylglycerol acyltransferase (16:0/16:1(9Z)/22:6(4Z,7Z,10Z,13Z,16Z,19Z)) (EC 2.3.1.158), encoded by G_Thaps3a_24413 [Thaps3a_24413]. KEGG: R05333
MNXR: MNXR85334
- 1,2-Diacyl-sn-glycerol(16:0/16:1(9Z)) + Phosphatidylethanolamine(16:1(9Z)/22:6(4Z,7Z,10Z,13Z,16Z,19Z)) -> 1-16:1(9Z)-2-lysophosphatidylethanolamine + Triacylglycerol (16:0/16:1(9Z)/22:6(4Z,7Z,10Z,13Z,16Z,19Z)) in the cytosol. Phospholipid: diacylglycerol acyltransferase (16:0/16:1(9Z)/22:6(4Z,7Z,10Z,13Z,16Z,19Z)) (EC 2.3.1.158), encoded by G_Thaps3a_24413 [Thaps3a_24413]. KEGG: R05333
MNXR: MNXR85334
- 1,2-Diacyl-sn-glycerol(16:0/16:1(9Z)) + Phosphatidylethanolamine(18:0/22:6(4Z,7Z,10Z,13Z,16Z,19Z)) -> 1-18:0-2-lysophosphatidylethanolamine + Triacylglycerol (16:0/16:1(9Z)/22:6(4Z,7Z,10Z,13Z,16Z,19Z)) in the cytosol. Phospholipid: diacylglycerol acyltransferase (16:0/16:1(9Z)/22:6(4Z,7Z,10Z,13Z,16Z,19Z)) (EC 2.3.1.158), encoded by G_Thaps3a_24413 [Thaps3a_24413]. KEGG: R05333
MNXR: MNXR85334
- 1,2-Diacyl-sn-glycerol(16:0/16:1(9Z)) + Phosphatidylethanolamine(18:2(9Z,12Z)/22:6(4Z,7Z,10Z,13Z,16Z,19Z)) -> 1-18:2(9Z,12Z)-2-lysophosphatidylethanolamine + Triacylglycerol (16:0/16:1(9Z)/22:6(4Z,7Z,10Z,13Z,16Z,19Z)) in the cytosol. Phospholipid: diacylglycerol acyltransferase (16:0/16:1(9Z)/22:6(4Z,7Z,10Z,13Z,16Z,19Z)) (EC 2.3.1.158), encoded by G_Thaps3a_24413 [Thaps3a_24413]. KEGG: R05333
MNXR: MNXR85334
- 1,2-Diacyl-sn-glycerol(16:0/16:1(9Z)) + Phosphatidylethanolamine(18:1(9Z)/22:6(4Z,7Z,10Z,13Z,16Z,19Z)) -> 1-18:1(9Z)-2-lysophosphatidylethanolamine + Triacylglycerol (16:0/16:1(9Z)/22:6(4Z,7Z,10Z,13Z,16Z,19Z)) in the cytosol. Phospholipid: diacylglycerol acyltransferase (16:0/16:1(9Z)/22:6(4Z,7Z,10Z,13Z,16Z,19Z)) (EC 2.3.1.158), encoded by G_Thaps3a_24413 [Thaps3a_24413]. KEGG: R05333
MNXR: MNXR85334
- 1,2-Diacyl-sn-glycerol(16:0/16:1(9Z)) + Phosphatidylethanolamine(20:5(5Z,8Z,11Z,14Z,17Z)/22:6(4Z,7Z,10Z,13Z,16Z,19Z)) -> 1-20:5(5Z,8Z,11Z,14Z,17Z)-2-lysophosphatidylethanolamine + Triacylglycerol (16:0/16:1(9Z)/22:6(4Z,7Z,10Z,13Z,16Z,19Z)) in the cytosol. Phospholipid: diacylglycerol acyltransferase (16:0/16:1(9Z)/22:6(4Z,7Z,10Z,13Z,16Z,19Z)) (EC 2.3.1.158), encoded by G_Thaps3a_24413 [Thaps3a_24413]. KEGG: R05333
MNXR: MNXR85334
- 1,2-Diacyl-sn-glycerol(16:0/16:1(9Z)) + Phosphatidylethanolamine(22:6(4Z,7Z,10Z,13Z,16Z,19Z)/22:6(4Z,7Z,10Z,13Z,16Z,19Z)) -> 1-22:6(4Z,7Z,10Z,13Z,16Z,19Z)-2-lysophosphatidylethanolamine + Triacylglycerol (16:0/16:1(9Z)/22:6(4Z,7Z,10Z,13Z,16Z,19Z)) in the cytosol. Phospholipid: diacylglycerol acyltransferase (16:0/16:1(9Z)/22:6(4Z,7Z,10Z,13Z,16Z,19Z)) (EC 2.3.1.158), encoded by G_Thaps3a_24413 [Thaps3a_24413]. KEGG: R05333
MNXR: MNXR85334
- 1,2-Diacyl-sn-glycerol(16:0/18:1(9Z)) + Phosphatidylcholine(14:0/20:5(5Z,8Z,11Z,14Z,17Z)) -> 1-14:0-2-lysophosphatidylcholine + Triacylglycerol (16:0/18:1(9Z)/20:5(5Z,8Z,11Z,14Z,17Z)) in the cytosol. Phospholipid: diacylglycerol acyltransferase (16:0/18:1(9Z)/20:5(5Z,8Z,11Z,14Z,17Z)) (EC 2.3.1.158), encoded by G_Thaps3a_24413 [Thaps3a_24413]. KEGG: R05333
MNXR: MNXR85334
- 1,2-Diacyl-sn-glycerol(16:0/18:1(9Z)) + Phosphatidylcholine(16:0/20:5(5Z,8Z,11Z,14Z,17Z)) -> 1-16:0-2-lysophosphatidylcholine + Triacylglycerol (16:0/18:1(9Z)/20:5(5Z,8Z,11Z,14Z,17Z)) in the cytosol. Phospholipid: diacylglycerol acyltransferase (16:0/18:1(9Z)/20:5(5Z,8Z,11Z,14Z,17Z)) (EC 2.3.1.158), encoded by G_Thaps3a_24413 [Thaps3a_24413]. KEGG: R05333
MNXR: MNXR85334
- 1,2-Diacyl-sn-glycerol(16:0/18:1(9Z)) + Phosphatidylcholine(16:1(9Z)/20:5(5Z,8Z,11Z,14Z,17Z)) -> 1-16:1(9Z)-2-lysophosphatidylcholine + Triacylglycerol (16:0/18:1(9Z)/20:5(5Z,8Z,11Z,14Z,17Z)) in the cytosol. Phospholipid: diacylglycerol acyltransferase (16:0/18:1(9Z)/20:5(5Z,8Z,11Z,14Z,17Z)) (EC 2.3.1.158), encoded by G_Thaps3a_24413 [Thaps3a_24413]. KEGG: R05333
MNXR: MNXR85334
- 1,2-Diacyl-sn-glycerol(16:0/18:1(9Z)) + Phosphatidylcholine(18:0/20:5(5Z,8Z,11Z,14Z,17Z)) -> 1-18:0-2-lysophosphatidylcholine + Triacylglycerol (16:0/18:1(9Z)/20:5(5Z,8Z,11Z,14Z,17Z)) in the cytosol. Phospholipid: diacylglycerol acyltransferase (16:0/18:1(9Z)/20:5(5Z,8Z,11Z,14Z,17Z)) (EC 2.3.1.158), encoded by G_Thaps3a_24413 [Thaps3a_24413]. KEGG: R05333
MNXR: MNXR85334
- 1,2-Diacyl-sn-glycerol(16:0/18:1(9Z)) + Phosphatidylcholine(18:1(9Z)/20:5(5Z,8Z,11Z,14Z,17Z)) -> 1-18:1(9Z)-2-lysophosphatidylcholine + Triacylglycerol (16:0/18:1(9Z)/20:5(5Z,8Z,11Z,14Z,17Z)) in the cytosol. Phospholipid: diacylglycerol acyltransferase (16:0/18:1(9Z)/20:5(5Z,8Z,11Z,14Z,17Z)) (EC 2.3.1.158), encoded by G_Thaps3a_24413 [Thaps3a_24413]. KEGG: R05333
MNXR: MNXR85334
- 1,2-Diacyl-sn-glycerol(16:0/18:1(9Z)) + Phosphatidylcholine(20:5(5Z,8Z,11Z,14Z,17Z)/20:5(5Z,8Z,11Z,14Z,17Z)) -> 1-20:5(5Z,8Z,11Z,14Z,17Z)-2-lysophosphatidylcholine + Triacylglycerol (16:0/18:1(9Z)/20:5(5Z,8Z,11Z,14Z,17Z)) in the cytosol. Phospholipid: diacylglycerol acyltransferase (16:0/18:1(9Z)/20:5(5Z,8Z,11Z,14Z,17Z)) (EC 2.3.1.158), encoded by G_Thaps3a_24413 [Thaps3a_24413]. KEGG: R05333
MNXR: MNXR85334
- 1,2-Diacyl-sn-glycerol(16:0/18:1(9Z)) + Phosphatidylcholine(22:6(4Z,7Z,10Z,13Z,16Z,19Z)/20:5(5Z,8Z,11Z,14Z,17Z)) -> 1-22:6(4Z,7Z,10Z,13Z,16Z,19Z)-2-lysophosphatidylcholine + Triacylglycerol (16:0/18:1(9Z)/20:5(5Z,8Z,11Z,14Z,17Z)) in the cytosol. Phospholipid: diacylglycerol acyltransferase (16:0/18:1(9Z)/20:5(5Z,8Z,11Z,14Z,17Z)) (EC 2.3.1.158), encoded by G_Thaps3a_24413 [Thaps3a_24413]. KEGG: R05333
MNXR: MNXR85334
- 1,2-Diacyl-sn-glycerol(16:0/18:1(9Z)) + Phosphatidylcholine(18:2(9Z,12Z)/20:5(5Z,8Z,11Z,14Z,17Z)) -> 1-18:2(9Z,12Z)-2-lysophosphatidylcholine + Triacylglycerol (16:0/18:1(9Z)/20:5(5Z,8Z,11Z,14Z,17Z)) in the cytosol. Phospholipid: diacylglycerol acyltransferase (16:0/18:1(9Z)/20:5(5Z,8Z,11Z,14Z,17Z)) (EC 2.3.1.158), encoded by G_Thaps3a_24413 [Thaps3a_24413]. KEGG: R05333
MNXR: MNXR85334
- 1,2-Diacyl-sn-glycerol(16:0/18:1(9Z)) + Phosphatidylethanolamine(14:0/20:5(5Z,8Z,11Z,14Z,17Z)) -> 1-14:0-2-lysophosphatidylethanolamine + Triacylglycerol (16:0/18:1(9Z)/20:5(5Z,8Z,11Z,14Z,17Z)) in the cytosol. Phospholipid: diacylglycerol acyltransferase (16:0/18:1(9Z)/20:5(5Z,8Z,11Z,14Z,17Z)) (EC 2.3.1.158), encoded by G_Thaps3a_24413 [Thaps3a_24413]. KEGG: R05333
MNXR: MNXR85334
- 1,2-Diacyl-sn-glycerol(16:0/18:1(9Z)) + Phosphatidylethanolamine(16:0/20:5(5Z,8Z,11Z,14Z,17Z)) -> 1-16:0-2-lysophosphatidylethanolamine + Triacylglycerol (16:0/18:1(9Z)/20:5(5Z,8Z,11Z,14Z,17Z)) in the cytosol. Phospholipid: diacylglycerol acyltransferase (16:0/18:1(9Z)/20:5(5Z,8Z,11Z,14Z,17Z)) (EC 2.3.1.158), encoded by G_Thaps3a_24413 [Thaps3a_24413]. KEGG: R05333
MNXR: MNXR85334
- 1,2-Diacyl-sn-glycerol(16:0/18:1(9Z)) + Phosphatidylethanolamine(16:1(9Z)/20:5(5Z,8Z,11Z,14Z,17Z)) -> 1-16:1(9Z)-2-lysophosphatidylethanolamine + Triacylglycerol (16:0/18:1(9Z)/20:5(5Z,8Z,11Z,14Z,17Z)) in the cytosol. Phospholipid: diacylglycerol acyltransferase (16:0/18:1(9Z)/20:5(5Z,8Z,11Z,14Z,17Z)) (EC 2.3.1.158), encoded by G_Thaps3a_24413 [Thaps3a_24413]. KEGG: R05333
MNXR: MNXR85334
- 1,2-Diacyl-sn-glycerol(16:0/18:1(9Z)) + Phosphatidylethanolamine(18:0/20:5(5Z,8Z,11Z,14Z,17Z)) -> 1-18:0-2-lysophosphatidylethanolamine + Triacylglycerol (16:0/18:1(9Z)/20:5(5Z,8Z,11Z,14Z,17Z)) in the cytosol. Phospholipid: diacylglycerol acyltransferase (16:0/18:1(9Z)/20:5(5Z,8Z,11Z,14Z,17Z)) (EC 2.3.1.158), encoded by G_Thaps3a_24413 [Thaps3a_24413]. KEGG: R05333
MNXR: MNXR85334
- 1,2-Diacyl-sn-glycerol(16:0/18:1(9Z)) + Phosphatidylethanolamine(18:1(9Z)/20:5(5Z,8Z,11Z,14Z,17Z)) -> 1-18:1(9Z)-2-lysophosphatidylethanolamine + Triacylglycerol (16:0/18:1(9Z)/20:5(5Z,8Z,11Z,14Z,17Z)) in the cytosol. Phospholipid: diacylglycerol acyltransferase (16:0/18:1(9Z)/20:5(5Z,8Z,11Z,14Z,17Z)) (EC 2.3.1.158), encoded by G_Thaps3a_24413 [Thaps3a_24413]. KEGG: R05333
MNXR: MNXR85334
- 1,2-Diacyl-sn-glycerol(16:0/18:1(9Z)) + Phosphatidylethanolamine(20:5(5Z,8Z,11Z,14Z,17Z)/20:5(5Z,8Z,11Z,14Z,17Z)) -> 1-20:5(5Z,8Z,11Z,14Z,17Z)-2-lysophosphatidylethanolamine + Triacylglycerol (16:0/18:1(9Z)/20:5(5Z,8Z,11Z,14Z,17Z)) in the cytosol. Phospholipid: diacylglycerol acyltransferase (16:0/18:1(9Z)/20:5(5Z,8Z,11Z,14Z,17Z)) (EC 2.3.1.158), encoded by G_Thaps3a_24413 [Thaps3a_24413]. KEGG: R05333
MNXR: MNXR85334
- 1,2-Diacyl-sn-glycerol(16:0/18:1(9Z)) + Phosphatidylethanolamine(22:6(4Z,7Z,10Z,13Z,16Z,19Z)/20:5(5Z,8Z,11Z,14Z,17Z)) -> 1-22:6(4Z,7Z,10Z,13Z,16Z,19Z)-2-lysophosphatidylethanolamine + Triacylglycerol (16:0/18:1(9Z)/20:5(5Z,8Z,11Z,14Z,17Z)) in the cytosol. Phospholipid: diacylglycerol acyltransferase (16:0/18:1(9Z)/20:5(5Z,8Z,11Z,14Z,17Z)) (EC 2.3.1.158), encoded by G_Thaps3a_24413 [Thaps3a_24413]. KEGG: R05333
MNXR: MNXR85334
- 1,2-Diacyl-sn-glycerol(16:0/18:1(9Z)) + Phosphatidylethanolamine(18:2(9Z,12Z)/20:5(5Z,8Z,11Z,14Z,17Z)) -> 1-18:2(9Z,12Z)-2-lysophosphatidylethanolamine + Triacylglycerol (16:0/18:1(9Z)/20:5(5Z,8Z,11Z,14Z,17Z)) in the cytosol. Phospholipid: diacylglycerol acyltransferase (16:0/18:1(9Z)/20:5(5Z,8Z,11Z,14Z,17Z)) (EC 2.3.1.158), encoded by G_Thaps3a_24413 [Thaps3a_24413]. KEGG: R05333
MNXR: MNXR85334
- 1,2-Diacyl-sn-glycerol(18:3(6Z,9Z,12Z)/14:0) + Phosphatidylcholine(14:0/16:3(6Z,9Z,12Z)) -> 1-14:0-2-lysophosphatidylcholine + Triacylglycerol (18:3(6Z,9Z,12Z)/14:0/16:3(6Z,9Z,12)) in the cytosol. Phospholipid: diacylglycerol acyltransferase (18:3(6Z,9Z,12Z)/14:0/16:3(6Z,9Z,12Z)) (EC 2.3.1.158), encoded by G_Thaps3a_24413 [Thaps3a_24413]. KEGG: R05333
MNXR: MNXR85334
- 1,2-Diacyl-sn-glycerol(18:3(6Z,9Z,12Z)/14:0) + Phosphatidylcholine(16:0/16:3(6Z,9Z,12Z)) -> 1-16:0-2-lysophosphatidylcholine + Triacylglycerol (18:3(6Z,9Z,12Z)/14:0/16:3(6Z,9Z,12)) in the cytosol. Phospholipid: diacylglycerol acyltransferase (18:3(6Z,9Z,12Z)/14:0/16:3(6Z,9Z,12Z)) (EC 2.3.1.158), encoded by G_Thaps3a_24413 [Thaps3a_24413]. KEGG: R05333
MNXR: MNXR85334
- 1,2-Diacyl-sn-glycerol(18:3(6Z,9Z,12Z)/14:0) + Phosphatidylcholine(16:1(9Z)/16:3(6Z,9Z,12Z)) -> 1-16:1(9Z)-2-lysophosphatidylcholine + Triacylglycerol (18:3(6Z,9Z,12Z)/14:0/16:3(6Z,9Z,12)) in the cytosol. Phospholipid: diacylglycerol acyltransferase (18:3(6Z,9Z,12Z)/14:0/16:3(6Z,9Z,12Z)) (EC 2.3.1.158), encoded by G_Thaps3a_24413 [Thaps3a_24413]. KEGG: R05333
MNXR: MNXR85334
- 1,2-Diacyl-sn-glycerol(18:3(6Z,9Z,12Z)/14:0) + Phosphatidylcholine(18:0/16:3(6Z,9Z,12Z)) -> 1-18:0-2-lysophosphatidylcholine + Triacylglycerol (18:3(6Z,9Z,12Z)/14:0/16:3(6Z,9Z,12)) in the cytosol. Phospholipid: diacylglycerol acyltransferase (18:3(6Z,9Z,12Z)/14:0/16:3(6Z,9Z,12Z)) (EC 2.3.1.158), encoded by G_Thaps3a_24413 [Thaps3a_24413]. KEGG: R05333
MNXR: MNXR85334
- 1,2-Diacyl-sn-glycerol(18:3(6Z,9Z,12Z)/14:0) + Phosphatidylcholine(18:1(9Z)/16:3(6Z,9Z,12Z)) -> 1-18:1(9Z)-2-lysophosphatidylcholine + Triacylglycerol (18:3(6Z,9Z,12Z)/14:0/16:3(6Z,9Z,12)) in the cytosol. Phospholipid: diacylglycerol acyltransferase (18:3(6Z,9Z,12Z)/14:0/16:3(6Z,9Z,12Z)) (EC 2.3.1.158), encoded by G_Thaps3a_24413 [Thaps3a_24413]. KEGG: R05333
MNXR: MNXR85334
- 1,2-Diacyl-sn-glycerol(18:3(6Z,9Z,12Z)/14:0) + Phosphatidylcholine(20:5(5Z,8Z,11Z,14Z,17Z)/16:3(6Z,9Z,12Z)) -> 1-20:5(5Z,8Z,11Z,14Z,17Z)-2-lysophosphatidylcholine + Triacylglycerol (18:3(6Z,9Z,12Z)/14:0/16:3(6Z,9Z,12)) in the cytosol. Phospholipid: diacylglycerol acyltransferase (18:3(6Z,9Z,12Z)/14:0/16:3(6Z,9Z,12Z)) (EC 2.3.1.158), encoded by G_Thaps3a_24413 [Thaps3a_24413]. KEGG: R05333
MNXR: MNXR85334
- 1,2-Diacyl-sn-glycerol(18:3(6Z,9Z,12Z)/14:0) + Phosphatidylcholine(22:6(4Z,7Z,10Z,13Z,16Z,19Z)/16:3(6Z,9Z,12Z)) -> 1-22:6(4Z,7Z,10Z,13Z,16Z,19Z)-2-lysophosphatidylcholine + Triacylglycerol (18:3(6Z,9Z,12Z)/14:0/16:3(6Z,9Z,12)) in the cytosol. Phospholipid: diacylglycerol acyltransferase (18:3(6Z,9Z,12Z)/14:0/16:3(6Z,9Z,12Z)) (EC 2.3.1.158), encoded by G_Thaps3a_24413 [Thaps3a_24413]. KEGG: R05333
MNXR: MNXR85334
- 1,2-Diacyl-sn-glycerol(18:3(6Z,9Z,12Z)/14:0) + Phosphatidylcholine(18:2(9Z,12Z)/16:3(6Z,9Z,12Z)) -> 1-18:2(9Z,12Z)-2-lysophosphatidylcholine + Triacylglycerol (18:3(6Z,9Z,12Z)/14:0/16:3(6Z,9Z,12)) in the cytosol. Phospholipid: diacylglycerol acyltransferase (18:3(6Z,9Z,12Z)/14:0/16:3(6Z,9Z,12Z)) (EC 2.3.1.158), encoded by G_Thaps3a_24413 [Thaps3a_24413]. KEGG: R05333
MNXR: MNXR85334
- 1,2-Diacyl-sn-glycerol(18:3(6Z,9Z,12Z)/14:0) + Phosphatidylethanolamine(14:0/16:3(6Z,9Z,12Z)) -> 1-14:0-2-lysophosphatidylethanolamine + Triacylglycerol (18:3(6Z,9Z,12Z)/14:0/16:3(6Z,9Z,12)) in the cytosol. Phospholipid: diacylglycerol acyltransferase (18:3(6Z,9Z,12Z)/14:0/16:3(6Z,9Z,12Z)) (EC 2.3.1.158), encoded by G_Thaps3a_24413 [Thaps3a_24413]. KEGG: R05333
MNXR: MNXR85334
- 1,2-Diacyl-sn-glycerol(18:3(6Z,9Z,12Z)/14:0) + Phosphatidylethanolamine(16:0/16:3(6Z,9Z,12Z)) -> 1-16:0-2-lysophosphatidylethanolamine + Triacylglycerol (18:3(6Z,9Z,12Z)/14:0/16:3(6Z,9Z,12)) in the cytosol. Phospholipid: diacylglycerol acyltransferase (18:3(6Z,9Z,12Z)/14:0/16:3(6Z,9Z,12Z)) (EC 2.3.1.158), encoded by G_Thaps3a_24413 [Thaps3a_24413]. KEGG: R05333
MNXR: MNXR85334
- 1,2-Diacyl-sn-glycerol(18:3(6Z,9Z,12Z)/14:0) + Phosphatidylethanolamine(16:1(9Z)/16:3(6Z,9Z,12Z)) -> 1-16:1(9Z)-2-lysophosphatidylethanolamine + Triacylglycerol (18:3(6Z,9Z,12Z)/14:0/16:3(6Z,9Z,12)) in the cytosol. Phospholipid: diacylglycerol acyltransferase (18:3(6Z,9Z,12Z)/14:0/16:3(6Z,9Z,12Z)) (EC 2.3.1.158), encoded by G_Thaps3a_24413 [Thaps3a_24413]. KEGG: R05333
MNXR: MNXR85334
- 1,2-Diacyl-sn-glycerol(18:3(6Z,9Z,12Z)/14:0) + Phosphatidylethanolamine(18:0/16:3(6Z,9Z,12Z)) -> 1-18:0-2-lysophosphatidylethanolamine + Triacylglycerol (18:3(6Z,9Z,12Z)/14:0/16:3(6Z,9Z,12)) in the cytosol. Phospholipid: diacylglycerol acyltransferase (18:3(6Z,9Z,12Z)/14:0/16:3(6Z,9Z,12Z)) (EC 2.3.1.158), encoded by G_Thaps3a_24413 [Thaps3a_24413]. KEGG: R05333
MNXR: MNXR85334
- 1,2-Diacyl-sn-glycerol(18:3(6Z,9Z,12Z)/14:0) + Phosphatidylethanolamine(18:1(9Z)/16:3(6Z,9Z,12Z)) -> 1-18:1(9Z)-2-lysophosphatidylethanolamine + Triacylglycerol (18:3(6Z,9Z,12Z)/14:0/16:3(6Z,9Z,12)) in the cytosol. Phospholipid: diacylglycerol acyltransferase (18:3(6Z,9Z,12Z)/14:0/16:3(6Z,9Z,12Z)) (EC 2.3.1.158), encoded by G_Thaps3a_24413 [Thaps3a_24413]. KEGG: R05333
MNXR: MNXR85334
- 1,2-Diacyl-sn-glycerol(18:3(6Z,9Z,12Z)/14:0) + Phosphatidylethanolamine(20:5(5Z,8Z,11Z,14Z,17Z)/16:3(6Z,9Z,12Z)) -> 1-20:5(5Z,8Z,11Z,14Z,17Z)-2-lysophosphatidylethanolamine + Triacylglycerol (18:3(6Z,9Z,12Z)/14:0/16:3(6Z,9Z,12)) in the cytosol. Phospholipid: diacylglycerol acyltransferase (18:3(6Z,9Z,12Z)/14:0/16:3(6Z,9Z,12Z)) (EC 2.3.1.158), encoded by G_Thaps3a_24413 [Thaps3a_24413]. KEGG: R05333
MNXR: MNXR85334
- 1,2-Diacyl-sn-glycerol(18:3(6Z,9Z,12Z)/14:0) + Phosphatidylethanolamine(22:6(4Z,7Z,10Z,13Z,16Z,19Z)/16:3(6Z,9Z,12Z)) -> 1-22:6(4Z,7Z,10Z,13Z,16Z,19Z)-2-lysophosphatidylethanolamine + Triacylglycerol (18:3(6Z,9Z,12Z)/14:0/16:3(6Z,9Z,12)) in the cytosol. Phospholipid: diacylglycerol acyltransferase (18:3(6Z,9Z,12Z)/14:0/16:3(6Z,9Z,12Z)) (EC 2.3.1.158), encoded by G_Thaps3a_24413 [Thaps3a_24413]. KEGG: R05333
MNXR: MNXR85334
- 1,2-Diacyl-sn-glycerol(18:3(6Z,9Z,12Z)/14:0) + Phosphatidylethanolamine(18:2(9Z,12Z)/16:3(6Z,9Z,12Z)) -> 1-18:2(9Z,12Z)-2-lysophosphatidylethanolamine + Triacylglycerol (18:3(6Z,9Z,12Z)/14:0/16:3(6Z,9Z,12)) in the cytosol. Phospholipid: diacylglycerol acyltransferase (18:3(6Z,9Z,12Z)/14:0/16:3(6Z,9Z,12Z)) (EC 2.3.1.158), encoded by G_Thaps3a_24413 [Thaps3a_24413]. KEGG: R05333
MNXR: MNXR85334
- (6Z,9Z,12Z)-hexadecatrienoyl-CoA (C16:3) + 1,2-Diacyl-sn-glycerol(18:3(6Z,9Z,12Z)/14:0) -> CoA + Triacylglycerol (18:3(6Z,9Z,12Z)/14:0/16:3(6Z,9Z,12)) in the cytosol. Acyl-CoA: diacylglycerol acyltransferase (18:3(6Z,9Z,12Z)/14:0/16:3(6Z,9Z,12Z)) (EC 2.3.1.20), encoded by G_Thaps3a_928 [Thaps3a_928] or G_Thaps3a_2255 [Thaps3a_2255] or G_Thaps3a_20846 [Thaps3a_20846] or G_Thaps3a_25595 [Thaps3a_25595]. NOTES: Thaps3a_2255 identified is DGAT1. Thaps3a_25595 is DGAT2; it is localized in the chloroplast during exponential phase and in the ER udirng statonary phase.
KEGG: R02251
REFERENCES: 10.1016/j.jbiotec.2012.05.009;10.1016/j.algal.2015.09.004
MNXR: MNXR5828
- Phosphatidylcholine(14:0/14:0) + 1,2-Diacyl-sn-glycerol(16:1(9Z)/16:3(6Z,9Z,12Z)) -> 1-14:0-2-lysophosphatidylcholine + Triacylglycerol (16:1(9Z)/16:3(6Z,9Z,12Z)/14:0) in the cytosol. Phospholipid: diacylglycerol acyltransferase (16:1(9Z)/16:3(6Z,9Z,12Z)/14:0) (EC 2.3.1.158), encoded by G_Thaps3a_24413 [Thaps3a_24413]. KEGG: R05333
MNXR: MNXR85334
- Phosphatidylcholine(16:0/14:0) + 1,2-Diacyl-sn-glycerol(16:1(9Z)/16:3(6Z,9Z,12Z)) -> 1-16:0-2-lysophosphatidylcholine + Triacylglycerol (16:1(9Z)/16:3(6Z,9Z,12Z)/14:0) in the cytosol. Phospholipid: diacylglycerol acyltransferase (16:1(9Z)/16:3(6Z,9Z,12Z)/14:0) (EC 2.3.1.158), encoded by G_Thaps3a_24413 [Thaps3a_24413]. KEGG: R05333
MNXR: MNXR85334
- Phosphatidylcholine(16:1(9Z)/14:0) + 1,2-Diacyl-sn-glycerol(16:1(9Z)/16:3(6Z,9Z,12Z)) -> 1-16:1(9Z)-2-lysophosphatidylcholine + Triacylglycerol (16:1(9Z)/16:3(6Z,9Z,12Z)/14:0) in the cytosol. Phospholipid: diacylglycerol acyltransferase (16:1(9Z)/16:3(6Z,9Z,12Z)/14:0) (EC 2.3.1.158), encoded by G_Thaps3a_24413 [Thaps3a_24413]. KEGG: R05333
MNXR: MNXR85334
- Phosphatidylcholine(18:0/14:0) + 1,2-Diacyl-sn-glycerol(16:1(9Z)/16:3(6Z,9Z,12Z)) -> 1-18:0-2-lysophosphatidylcholine + Triacylglycerol (16:1(9Z)/16:3(6Z,9Z,12Z)/14:0) in the cytosol. Phospholipid: diacylglycerol acyltransferase (16:1(9Z)/16:3(6Z,9Z,12Z)/14:0) (EC 2.3.1.158), encoded by G_Thaps3a_24413 [Thaps3a_24413]. KEGG: R05333
MNXR: MNXR85334
- Phosphatidylcholine(18:1(9Z)/14:0) + 1,2-Diacyl-sn-glycerol(16:1(9Z)/16:3(6Z,9Z,12Z)) -> 1-18:1(9Z)-2-lysophosphatidylcholine + Triacylglycerol (16:1(9Z)/16:3(6Z,9Z,12Z)/14:0) in the cytosol. Phospholipid: diacylglycerol acyltransferase (16:1(9Z)/16:3(6Z,9Z,12Z)/14:0) (EC 2.3.1.158), encoded by G_Thaps3a_24413 [Thaps3a_24413]. KEGG: R05333
MNXR: MNXR85334
- Phosphatidylcholine(20:5(5Z,8Z,11Z,14Z,17Z)/14:0) + 1,2-Diacyl-sn-glycerol(16:1(9Z)/16:3(6Z,9Z,12Z)) -> 1-20:5(5Z,8Z,11Z,14Z,17Z)-2-lysophosphatidylcholine + Triacylglycerol (16:1(9Z)/16:3(6Z,9Z,12Z)/14:0) in the cytosol. Phospholipid: diacylglycerol acyltransferase (16:1(9Z)/16:3(6Z,9Z,12Z)/14:0) (EC 2.3.1.158), encoded by G_Thaps3a_24413 [Thaps3a_24413]. KEGG: R05333
MNXR: MNXR85334
- Phosphatidylcholine(22:6(4Z,7Z,10Z,13Z,16Z,19Z)/14:0) + 1,2-Diacyl-sn-glycerol(16:1(9Z)/16:3(6Z,9Z,12Z)) -> 1-22:6(4Z,7Z,10Z,13Z,16Z,19Z)-2-lysophosphatidylcholine + Triacylglycerol (16:1(9Z)/16:3(6Z,9Z,12Z)/14:0) in the cytosol. Phospholipid: diacylglycerol acyltransferase (16:1(9Z)/16:3(6Z,9Z,12Z)/14:0) (EC 2.3.1.158), encoded by G_Thaps3a_24413 [Thaps3a_24413]. KEGG: R05333
MNXR: MNXR85334
- Phosphatidylcholine(18:2(9Z,12Z)/14:0) + 1,2-Diacyl-sn-glycerol(16:1(9Z)/16:3(6Z,9Z,12Z)) -> 1-18:2(9Z,12Z)-2-lysophosphatidylcholine + Triacylglycerol (16:1(9Z)/16:3(6Z,9Z,12Z)/14:0) in the cytosol. Phospholipid: diacylglycerol acyltransferase (16:1(9Z)/16:3(6Z,9Z,12Z)/14:0) (EC 2.3.1.158), encoded by G_Thaps3a_24413 [Thaps3a_24413]. KEGG: R05333
MNXR: MNXR85334
- Phosphatidylethanolamine(14:0/14:0) + 1,2-Diacyl-sn-glycerol(16:1(9Z)/16:3(6Z,9Z,12Z)) -> 1-14:0-2-lysophosphatidylethanolamine + Triacylglycerol (16:1(9Z)/16:3(6Z,9Z,12Z)/14:0) in the cytosol. Phospholipid: diacylglycerol acyltransferase (16:1(9Z)/16:3(6Z,9Z,12Z)/14:0) (EC 2.3.1.158), encoded by G_Thaps3a_24413 [Thaps3a_24413]. KEGG: R05333
MNXR: MNXR85334
- Phosphatidylethanolamine(16:0/14:0) + 1,2-Diacyl-sn-glycerol(16:1(9Z)/16:3(6Z,9Z,12Z)) -> 1-16:0-2-lysophosphatidylethanolamine + Triacylglycerol (16:1(9Z)/16:3(6Z,9Z,12Z)/14:0) in the cytosol. Phospholipid: diacylglycerol acyltransferase (16:1(9Z)/16:3(6Z,9Z,12Z)/14:0) (EC 2.3.1.158), encoded by G_Thaps3a_24413 [Thaps3a_24413]. KEGG: R05333
MNXR: MNXR85334
- Phosphatidylethanolamine(16:1(9Z)/14:0) + 1,2-Diacyl-sn-glycerol(16:1(9Z)/16:3(6Z,9Z,12Z)) -> 1-16:1(9Z)-2-lysophosphatidylethanolamine + Triacylglycerol (16:1(9Z)/16:3(6Z,9Z,12Z)/14:0) in the cytosol. Phospholipid: diacylglycerol acyltransferase (16:1(9Z)/16:3(6Z,9Z,12Z)/14:0) (EC 2.3.1.158), encoded by G_Thaps3a_24413 [Thaps3a_24413]. KEGG: R05333
MNXR: MNXR85334
- Phosphatidylethanolamine(18:0/14:0) + 1,2-Diacyl-sn-glycerol(16:1(9Z)/16:3(6Z,9Z,12Z)) -> 1-18:0-2-lysophosphatidylethanolamine + Triacylglycerol (16:1(9Z)/16:3(6Z,9Z,12Z)/14:0) in the cytosol. Phospholipid: diacylglycerol acyltransferase (16:1(9Z)/16:3(6Z,9Z,12Z)/14:0) (EC 2.3.1.158), encoded by G_Thaps3a_24413 [Thaps3a_24413]. KEGG: R05333
MNXR: MNXR85334
- Phosphatidylethanolamine(18:1(9Z)/14:0) + 1,2-Diacyl-sn-glycerol(16:1(9Z)/16:3(6Z,9Z,12Z)) -> 1-18:1(9Z)-2-lysophosphatidylethanolamine + Triacylglycerol (16:1(9Z)/16:3(6Z,9Z,12Z)/14:0) in the cytosol. Phospholipid: diacylglycerol acyltransferase (16:1(9Z)/16:3(6Z,9Z,12Z)/14:0) (EC 2.3.1.158), encoded by G_Thaps3a_24413 [Thaps3a_24413]. KEGG: R05333
MNXR: MNXR85334
- Phosphatidylethanolamine(20:5(5Z,8Z,11Z,14Z,17Z)/14:0) + 1,2-Diacyl-sn-glycerol(16:1(9Z)/16:3(6Z,9Z,12Z)) -> 1-20:5(5Z,8Z,11Z,14Z,17Z)-2-lysophosphatidylethanolamine + Triacylglycerol (16:1(9Z)/16:3(6Z,9Z,12Z)/14:0) in the cytosol. Phospholipid: diacylglycerol acyltransferase (16:1(9Z)/16:3(6Z,9Z,12Z)/14:0) (EC 2.3.1.158), encoded by G_Thaps3a_24413 [Thaps3a_24413]. KEGG: R05333
MNXR: MNXR85334
- Phosphatidylethanolamine(22:6(4Z,7Z,10Z,13Z,16Z,19Z)/14:0) + 1,2-Diacyl-sn-glycerol(16:1(9Z)/16:3(6Z,9Z,12Z)) -> 1-22:6(4Z,7Z,10Z,13Z,16Z,19Z)-2-lysophosphatidylethanolamine + Triacylglycerol (16:1(9Z)/16:3(6Z,9Z,12Z)/14:0) in the cytosol. Phospholipid: diacylglycerol acyltransferase (16:1(9Z)/16:3(6Z,9Z,12Z)/14:0) (EC 2.3.1.158), encoded by G_Thaps3a_24413 [Thaps3a_24413]. KEGG: R05333
MNXR: MNXR85334
- Phosphatidylethanolamine(18:2(9Z,12Z)/14:0) + 1,2-Diacyl-sn-glycerol(16:1(9Z)/16:3(6Z,9Z,12Z)) -> 1-18:2(9Z,12Z)-2-lysophosphatidylethanolamine + Triacylglycerol (16:1(9Z)/16:3(6Z,9Z,12Z)/14:0) in the cytosol. Phospholipid: diacylglycerol acyltransferase (16:1(9Z)/16:3(6Z,9Z,12Z)/14:0) (EC 2.3.1.158), encoded by G_Thaps3a_24413 [Thaps3a_24413]. KEGG: R05333
MNXR: MNXR85334
- 1,2-Diacyl-sn-glycerol(16:1(9Z)/20:5(5Z,8Z,11Z,14Z,17Z)) + Phosphatidylcholine(14:0/16:3(6Z,9Z,12Z)) -> 1-14:0-2-lysophosphatidylcholine + Triacylglycerol (16:1(9Z)/20:5(5Z,8Z,11Z,14Z,17Z)/16:3(6Z,9Z,12Z)) in the cytosol. Phospholipid: diacylglycerol acyltransferase (16:1(9Z)/20:5(5Z,8Z,11Z,14Z,17Z)/16:3(6Z,9Z,12Z)) (EC 2.3.1.158), encoded by G_Thaps3a_24413 [Thaps3a_24413]. KEGG: R05333
MNXR: MNXR85334
- 1,2-Diacyl-sn-glycerol(16:1(9Z)/20:5(5Z,8Z,11Z,14Z,17Z)) + Phosphatidylcholine(16:0/16:3(6Z,9Z,12Z)) -> 1-16:0-2-lysophosphatidylcholine + Triacylglycerol (16:1(9Z)/20:5(5Z,8Z,11Z,14Z,17Z)/16:3(6Z,9Z,12Z)) in the cytosol. Phospholipid: diacylglycerol acyltransferase (16:1(9Z)/20:5(5Z,8Z,11Z,14Z,17Z)/16:3(6Z,9Z,12Z)) (EC 2.3.1.158), encoded by G_Thaps3a_24413 [Thaps3a_24413]. KEGG: R05333
MNXR: MNXR85334
- 1,2-Diacyl-sn-glycerol(16:1(9Z)/20:5(5Z,8Z,11Z,14Z,17Z)) + Phosphatidylcholine(16:1(9Z)/16:3(6Z,9Z,12Z)) -> 1-16:1(9Z)-2-lysophosphatidylcholine + Triacylglycerol (16:1(9Z)/20:5(5Z,8Z,11Z,14Z,17Z)/16:3(6Z,9Z,12Z)) in the cytosol. Phospholipid: diacylglycerol acyltransferase (16:1(9Z)/20:5(5Z,8Z,11Z,14Z,17Z)/16:3(6Z,9Z,12Z)) (EC 2.3.1.158), encoded by G_Thaps3a_24413 [Thaps3a_24413]. KEGG: R05333
MNXR: MNXR85334
- 1,2-Diacyl-sn-glycerol(16:1(9Z)/20:5(5Z,8Z,11Z,14Z,17Z)) + Phosphatidylcholine(18:0/16:3(6Z,9Z,12Z)) -> 1-18:0-2-lysophosphatidylcholine + Triacylglycerol (16:1(9Z)/20:5(5Z,8Z,11Z,14Z,17Z)/16:3(6Z,9Z,12Z)) in the cytosol. Phospholipid: diacylglycerol acyltransferase (16:1(9Z)/20:5(5Z,8Z,11Z,14Z,17Z)/16:3(6Z,9Z,12Z)) (EC 2.3.1.158), encoded by G_Thaps3a_24413 [Thaps3a_24413]. KEGG: R05333
MNXR: MNXR85334
- 1,2-Diacyl-sn-glycerol(16:1(9Z)/20:5(5Z,8Z,11Z,14Z,17Z)) + Phosphatidylcholine(18:2(9Z,12Z)/16:3(6Z,9Z,12Z)) -> 1-18:2(9Z,12Z)-2-lysophosphatidylcholine + Triacylglycerol (16:1(9Z)/20:5(5Z,8Z,11Z,14Z,17Z)/16:3(6Z,9Z,12Z)) in the cytosol. Phospholipid: diacylglycerol acyltransferase (16:1(9Z)/20:5(5Z,8Z,11Z,14Z,17Z)/16:3(6Z,9Z,12Z)) (EC 2.3.1.158), encoded by G_Thaps3a_24413 [Thaps3a_24413]. KEGG: R05333
MNXR: MNXR85334
- 1,2-Diacyl-sn-glycerol(16:1(9Z)/20:5(5Z,8Z,11Z,14Z,17Z)) + Phosphatidylcholine(18:1(9Z)/16:3(6Z,9Z,12Z)) -> 1-18:1(9Z)-2-lysophosphatidylcholine + Triacylglycerol (16:1(9Z)/20:5(5Z,8Z,11Z,14Z,17Z)/16:3(6Z,9Z,12Z)) in the cytosol. Phospholipid: diacylglycerol acyltransferase (16:1(9Z)/20:5(5Z,8Z,11Z,14Z,17Z)/16:3(6Z,9Z,12Z)) (EC 2.3.1.158), encoded by G_Thaps3a_24413 [Thaps3a_24413]. KEGG: R05333
MNXR: MNXR85334
- 1,2-Diacyl-sn-glycerol(16:1(9Z)/20:5(5Z,8Z,11Z,14Z,17Z)) + Phosphatidylcholine(20:5(5Z,8Z,11Z,14Z,17Z)/16:3(6Z,9Z,12Z)) -> 1-20:5(5Z,8Z,11Z,14Z,17Z)-2-lysophosphatidylcholine + Triacylglycerol (16:1(9Z)/20:5(5Z,8Z,11Z,14Z,17Z)/16:3(6Z,9Z,12Z)) in the cytosol. Phospholipid: diacylglycerol acyltransferase (16:1(9Z)/20:5(5Z,8Z,11Z,14Z,17Z)/16:3(6Z,9Z,12Z)) (EC 2.3.1.158), encoded by G_Thaps3a_24413 [Thaps3a_24413]. KEGG: R05333
MNXR: MNXR85334
- 1,2-Diacyl-sn-glycerol(16:1(9Z)/20:5(5Z,8Z,11Z,14Z,17Z)) + Phosphatidylcholine(22:6(4Z,7Z,10Z,13Z,16Z,19Z)/16:3(6Z,9Z,12Z)) -> 1-22:6(4Z,7Z,10Z,13Z,16Z,19Z)-2-lysophosphatidylcholine + Triacylglycerol (16:1(9Z)/20:5(5Z,8Z,11Z,14Z,17Z)/16:3(6Z,9Z,12Z)) in the cytosol. Phospholipid: diacylglycerol acyltransferase (16:1(9Z)/20:5(5Z,8Z,11Z,14Z,17Z)/16:3(6Z,9Z,12Z)) (EC 2.3.1.158), encoded by G_Thaps3a_24413 [Thaps3a_24413]. KEGG: R05333
MNXR: MNXR85334
- 1,2-Diacyl-sn-glycerol(16:1(9Z)/20:5(5Z,8Z,11Z,14Z,17Z)) + Phosphatidylethanolamine(14:0/16:3(6Z,9Z,12Z)) -> 1-14:0-2-lysophosphatidylethanolamine + Triacylglycerol (16:1(9Z)/20:5(5Z,8Z,11Z,14Z,17Z)/16:3(6Z,9Z,12Z)) in the cytosol. Phospholipid: diacylglycerol acyltransferase (16:1(9Z)/20:5(5Z,8Z,11Z,14Z,17Z)/16:3(6Z,9Z,12Z)) (EC 2.3.1.158), encoded by G_Thaps3a_24413 [Thaps3a_24413]. KEGG: R05333
MNXR: MNXR85334
- 1,2-Diacyl-sn-glycerol(16:1(9Z)/20:5(5Z,8Z,11Z,14Z,17Z)) + Phosphatidylethanolamine(16:0/16:3(6Z,9Z,12Z)) -> 1-16:0-2-lysophosphatidylethanolamine + Triacylglycerol (16:1(9Z)/20:5(5Z,8Z,11Z,14Z,17Z)/16:3(6Z,9Z,12Z)) in the cytosol. Phospholipid: diacylglycerol acyltransferase (16:1(9Z)/20:5(5Z,8Z,11Z,14Z,17Z)/16:3(6Z,9Z,12Z)) (EC 2.3.1.158), encoded by G_Thaps3a_24413 [Thaps3a_24413]. KEGG: R05333
MNXR: MNXR85334
- 1,2-Diacyl-sn-glycerol(16:1(9Z)/20:5(5Z,8Z,11Z,14Z,17Z)) + Phosphatidylethanolamine(16:1(9Z)/16:3(6Z,9Z,12Z)) -> 1-16:1(9Z)-2-lysophosphatidylethanolamine + Triacylglycerol (16:1(9Z)/20:5(5Z,8Z,11Z,14Z,17Z)/16:3(6Z,9Z,12Z)) in the cytosol. Phospholipid: diacylglycerol acyltransferase (16:1(9Z)/20:5(5Z,8Z,11Z,14Z,17Z)/16:3(6Z,9Z,12Z)) (EC 2.3.1.158), encoded by G_Thaps3a_24413 [Thaps3a_24413]. KEGG: R05333
MNXR: MNXR85334
- 1,2-Diacyl-sn-glycerol(16:1(9Z)/20:5(5Z,8Z,11Z,14Z,17Z)) + Phosphatidylethanolamine(18:0/16:3(6Z,9Z,12Z)) -> 1-18:0-2-lysophosphatidylethanolamine + Triacylglycerol (16:1(9Z)/20:5(5Z,8Z,11Z,14Z,17Z)/16:3(6Z,9Z,12Z)) in the cytosol. Phospholipid: diacylglycerol acyltransferase (16:1(9Z)/20:5(5Z,8Z,11Z,14Z,17Z)/16:3(6Z,9Z,12Z)) (EC 2.3.1.158), encoded by G_Thaps3a_24413 [Thaps3a_24413]. KEGG: R05333
MNXR: MNXR85334
- 1,2-Diacyl-sn-glycerol(16:1(9Z)/20:5(5Z,8Z,11Z,14Z,17Z)) + Phosphatidylethanolamine(18:2(9Z,12Z)/16:3(6Z,9Z,12Z)) -> 1-18:2(9Z,12Z)-2-lysophosphatidylethanolamine + Triacylglycerol (16:1(9Z)/20:5(5Z,8Z,11Z,14Z,17Z)/16:3(6Z,9Z,12Z)) in the cytosol. Phospholipid: diacylglycerol acyltransferase (16:1(9Z)/20:5(5Z,8Z,11Z,14Z,17Z)/16:3(6Z,9Z,12Z)) (EC 2.3.1.158), encoded by G_Thaps3a_24413 [Thaps3a_24413]. KEGG: R05333
MNXR: MNXR85334
- 1,2-Diacyl-sn-glycerol(16:1(9Z)/20:5(5Z,8Z,11Z,14Z,17Z)) + Phosphatidylethanolamine(18:1(9Z)/16:3(6Z,9Z,12Z)) -> 1-18:1(9Z)-2-lysophosphatidylethanolamine + Triacylglycerol (16:1(9Z)/20:5(5Z,8Z,11Z,14Z,17Z)/16:3(6Z,9Z,12Z)) in the cytosol. Phospholipid: diacylglycerol acyltransferase (16:1(9Z)/20:5(5Z,8Z,11Z,14Z,17Z)/16:3(6Z,9Z,12Z)) (EC 2.3.1.158), encoded by G_Thaps3a_24413 [Thaps3a_24413]. KEGG: R05333
MNXR: MNXR85334
- 1,2-Diacyl-sn-glycerol(16:1(9Z)/20:5(5Z,8Z,11Z,14Z,17Z)) + Phosphatidylethanolamine(20:5(5Z,8Z,11Z,14Z,17Z)/16:3(6Z,9Z,12Z)) -> 1-20:5(5Z,8Z,11Z,14Z,17Z)-2-lysophosphatidylethanolamine + Triacylglycerol (16:1(9Z)/20:5(5Z,8Z,11Z,14Z,17Z)/16:3(6Z,9Z,12Z)) in the cytosol. Phospholipid: diacylglycerol acyltransferase (16:1(9Z)/20:5(5Z,8Z,11Z,14Z,17Z)/16:3(6Z,9Z,12Z)) (EC 2.3.1.158), encoded by G_Thaps3a_24413 [Thaps3a_24413]. KEGG: R05333
MNXR: MNXR85334
- 1,2-Diacyl-sn-glycerol(16:1(9Z)/20:5(5Z,8Z,11Z,14Z,17Z)) + Phosphatidylethanolamine(22:6(4Z,7Z,10Z,13Z,16Z,19Z)/16:3(6Z,9Z,12Z)) -> 1-22:6(4Z,7Z,10Z,13Z,16Z,19Z)-2-lysophosphatidylethanolamine + Triacylglycerol (16:1(9Z)/20:5(5Z,8Z,11Z,14Z,17Z)/16:3(6Z,9Z,12Z)) in the cytosol. Phospholipid: diacylglycerol acyltransferase (16:1(9Z)/20:5(5Z,8Z,11Z,14Z,17Z)/16:3(6Z,9Z,12Z)) (EC 2.3.1.158), encoded by G_Thaps3a_24413 [Thaps3a_24413]. KEGG: R05333
MNXR: MNXR85334